AGORA2 Pseudomonas stutzeri A1501: Nucleotide interconversion
Organism: Pseudomonas stutzeri A1501
59 reactions and 37 genes.
Reactions are grouped by the subsystem they have in other AGORA2 strains.

reaction | equation | compartment | EC | gene rule | PMID
Adenylate Kinase | AMP + ATP <-> 2 ADP | cytoplasm | 2.7.4.3 | 379731.5.2752_17.peg | -
adenylate kinase (Inorganic triphosphate) | AMP + triphosphate(5-) <-> ADP + Diphosphate | cytoplasm | 2.7.4.3 | PST_RS13765 | -
Adentylate Kinase (GTP) | AMP + GTP <-> ADP + GDP | cytoplasm | 2.7.4.10, 2.7.4.4 | 379731.5.2752_17.peg | -
Adenylate Cyclase | ATP -> 3,5-cyclic AMP(1-) + Diphosphate | cytoplasm | 4.6.1.1 | PST_RS18185 or PST_RS14890 or PST_RS12370 or PST_RS01410 or PST_RS02655 or PST_RS12370 or PST_RS01410 or PST_RS14890 or PST_RS18185 or PST_RS02655 | -
ADPribose Diphosphatase | ADPribose + H2O -> AMP + 2 H+ + alpha-D-Ribose 5-phosphate | cytoplasm | 3.6.1.13 | PST_RS18990 | -
Adenylosuccinate Synthase | L-aspartate + GTP + IMP -> N6-(1,2-Dicarboxyethyl)-AMP + GDP + 2 H+ + phosphate | cytoplasm | 6.3.4.4 | 379731.5.3639.peg | -
AMP nucleosidase | AMP + H2O -> Adenine + alpha-D-Ribose 5-phosphate | cytoplasm | 3.2.2.4 | PST_RS18635 | -
Ap4A hydrolase | P(1),P(4)-bis(5-adenosyl) tetraphosphate(4-) + H2O -> 2 ADP + 2 H+ | cytoplasm | 3.6.1.41 | PST_RS03695 | -
3, 5-Bisphosphate Nucleotidase | H2O + adenosine 3,5-bismonophosphate(4-) -> AMP + phosphate | cytoplasm | 3.1.3.7, 3.1.3.97 | PST_RS01670 | -
Cytidylate Kinase (CMP) | ATP + CMP <-> ADP + CDP | cytoplasm | 2.7.4.14, 2.7.4.25 | PST_RS11780 | -
adenylate kinase (CTP) | AMP + CTP <-> ADP + CDP | cytoplasm | - | 379731.5.2752_17.peg | -
Nucleoside-Diphosphate Kinase (ATP:CDP) | ATP + CDP <-> ADP + CTP | cytoplasm | 2.7.4.6 | PST_RS15220 | -
dCTP deaminase | CTP + H2O + H+ -> Ammonium + UTP | cytoplasm | 3.5.4.13 | PST_RS06435 | -
CTP Synthase (NH3) | ATP + Ammonium + UTP -> ADP + CTP + 2 H+ + phosphate | cytoplasm | 6.3.4.2 | PST_RS07880 | -
ribonucleoside-triphosphate reductase (CTP) | CTP + Reduced thioredoxin -> dCTP + H2O + Oxidized thioredoxin | cytoplasm | 1.17.4.2 | PST_RS17485 | -
adenylate kinase (dCTP) | AMP + dCTP <-> ADP + dCDP | cytoplasm | - | 379731.5.2752_17.peg | -
Cytidylate Kinase (dCMP) | ATP + dCMP <-> ADP + dCDP | cytoplasm | 2.7.4.13, 2.7.4.14, 2.7.4.25 | PST_RS11780 | -
Nucleoside-Diphosphate Kinase (ATP:dCDP) | ATP + dCDP <-> ADP + dCTP | cytoplasm | 2.7.4.6 | PST_RS15220 | -
dCTP deaminase | dCTP + H2O + H+ -> dUTP + Ammonium | cytoplasm | 3.5.4.13 | PST_RS06435 | -
adenylate kinase (dUTP) | AMP + dUTP <-> ADP + dUDP | cytoplasm | - | 379731.5.2752_17.peg | -
Nucleoside-Diphosphate Kinase (ATP:dUDP) | ATP + dUDP <-> ADP + dUTP | cytoplasm | 2.7.4.6 | PST_RS15220 | -
Nucleoside-Diphosphate Kinase (ATP:UDP) | ATP + UDP <-> ADP + UTP | cytoplasm | 2.7.4.6 | 379731.5.3043_16.peg | -
ribonucleoside-triphosphate reductase (UTP) | Reduced thioredoxin + UTP -> dUTP + H2O + Oxidized thioredoxin | cytoplasm | 1.17.4.2 | PST_RS17485 | -
Uridine triphosphate:AMP phosphotransferase | AMP + UTP <-> ADP + UDP | cytoplasm | 2.7.4.10 | 379731.5.2752_17.peg | -
Ribonucleoside-Diphosphate Reductase (CDP) | CDP + Reduced thioredoxin -> dCDP + H2O + Oxidized thioredoxin | cytoplasm | 1.17.4.1 | PST_RS08290 or PST_RS08295 | -
Deoxyguanylate Kinase (dGMP:ATP) | ATP + dGMP <-> ADP + dGDP | cytoplasm | 2.7.4.12, 2.7.4.13, 2.7.4.8 | PST_RS20525 or PST_RS02380 | -
adenylate kinase (dGTP) | AMP + dGTP <-> ADP + dGDP | cytoplasm | - | 379731.5.2752_17.peg | -
Nucleoside-Diphosphate Kinase (ATP:dGDP) | ATP + dGDP <-> ADP + dGTP | cytoplasm | 2.7.4.6 | PST_RS15220 | -
hypoxanthine dehydrogenase | H2O + Hypoxanthine + NAD+ -> H+ + NADH + Xanthine | cytoplasm | 1.17.1.4 | PST_RS04730 or PST_RS15455 or PST_RS15450 or PST_RS15450 | -
IMP Dehydrogenase | H2O + IMP + NAD+ -> H+ + NADH + Xanthosine 5-phosphate | cytoplasm | 1.1.1.205 | 379731.5.3013_19.peg | -
GMP Synthase | ATP + L-glutamine + H2O + Xanthosine 5-phosphate -> AMP + L-glutamate + GMP + 2 H+ + Diphosphate | cytoplasm | 6.3.5.2 | 379731.5.3014_17.peg | -
Guanylate Kinase (GMP:ATP) | ATP + GMP <-> ADP + GDP | cytoplasm | 2.7.4.8 | PST_RS02380 or PST_RS20525 | -
guanylate kinase (GMPdATP) | dATP + GMP <-> dADP + GDP | cytoplasm | 2.7.4.8 | PST_RS02380 or PST_RS20525 | -
adenylate kinase (dATP) | AMP + dATP <-> ADP + dADP | cytoplasm | - | 379731.5.2752_17.peg | -
Nucleoside-Diphosphate Kinase (ATP:dADP) | ATP + dADP <-> ADP + dATP | cytoplasm | 2.7.4.6 | PST_RS15220 | -
ATP:AMP Phosphotransferase Ec:2.7.4.11 | ATP + dAMP(2-) <-> ADP + dADP | cytoplasm | 2.7.4.11 | PST_RS13765 | -
5-Nucleotidase (GMP) | GMP + H2O -> Guanosine + phosphate | cytoplasm | 3.1.3.5 | PST_RS20615 | -
5-Nucleotidase (XMP) | H2O + Xanthosine 5-phosphate -> phosphate + xanthosine | cytoplasm | 3.1.3.5 | PST_RS20615 | -
Nucleoside-Diphosphate Kinase (ATP:GDP) | ATP + GDP <-> ADP + GTP | cytoplasm | 2.7.4.6 | PST_RS15220 | -
5-Nucleotidase (dAMP) | dAMP(2-) + H2O -> 2-deoxyadenosine + phosphate | cytoplasm | 3.1.3.5, 3.1.3.89 | PST_RS20615 | -
Deoxyadenosine Deaminase | 2-deoxyadenosine + H2O + H+ -> Deoxyinosine + Ammonium | cytoplasm | 3.5.4.4 | PST_RS17975 | -
5-Nucleotidase (AMP) | AMP + H2O -> Adenosine + phosphate | cytoplasm | 3.1.3.5 | PST_RS20615 | -
Adenosine Kinase | Adenosine + ATP -> ADP + AMP + H+ | cytoplasm | 2.7.1.20, 2.7.1.74 | - | -
5-Nucleotidase (dGMP) | dGMP + H2O -> Deoxyguanosine + phosphate | cytoplasm | 3.1.3.5, 3.1.3.89 | PST_RS20615 | -
guanosine-3,5-bis(diphosphate) 3-diphosphatase | H2O + Guanosine 3,5-bis(diphosphate) -> GDP + Diphosphate | cytoplasm | 3.1.7.2 | PST_RS02370 or PST_RS13385 | -
Ribonucleoside-Diphosphate Reductase (ADP) | ADP + Reduced thioredoxin -> dADP + H2O + Oxidized thioredoxin | cytoplasm | 1.17.4.1 | PST_RS08290 or PST_RS08295 | -
Ribonucleoside-Diphosphate Reductase (GDP) | GDP + Reduced thioredoxin -> dGDP + H2O + Oxidized thioredoxin | cytoplasm | 1.17.4.1 | PST_RS08290 or PST_RS08295 | -
Ribonucleoside-Diphosphate Reductase (UDP) | Reduced thioredoxin + UDP -> dUDP + H2O + Oxidized thioredoxin | cytoplasm | 1.17.4.1 | PST_RS08290 or PST_RS08295 | -
ribonucleoside-triphosphate reductase (ATP) | ATP + Reduced thioredoxin -> dATP + H2O + Oxidized thioredoxin | cytoplasm | 1.17.4.2 | PST_RS17485 | -
ribonucleoside-triphosphate reductase (GTP) | GTP + Reduced thioredoxin -> dGTP + H2O + Oxidized thioredoxin | cytoplasm | 1.17.4.2 | PST_RS17485 | -
Sulfate Adenylyltransferase | ATP + H+ + sulfate -> 5-adenylyl sulfate(2-) + Diphosphate | cytoplasm | 2.7.7.4 | 379731.5.1047_10.peg or 379731.5.1048_9.peg | -
Adenylyl-Sulfate Kinase | 5-adenylyl sulfate(2-) + ATP -> ADP + H+ + Phosphoadenosine phosphosulfate | cytoplasm | 2.7.1.25 | 379731.5.1048_9.peg or 379731.5.1403.peg | -
Thymidylate Synthase | dUMP + 5,10-Methylenetetrahydrofolate -> 7,8-Dihydrofolate + dTMP | cytoplasm | 2.1.1.45 | 379731.5.427_20.peg | -
DTMP Kinase | ATP + dTMP -> ADP + dTDP | cytoplasm | 2.7.4.12, 2.7.4.13, 2.7.4.9 | PST_RS13120 | -
adenylate kinase (dTTP) | AMP + dTTP <-> ADP + dTDP | cytoplasm | - | 379731.5.2752_17.peg | -
Nucleoside-Diphosphate Kinase (ATP:dTDP) | ATP + dTDP <-> ADP + dTTP | cytoplasm | 2.7.4.6 | PST_RS15220 | -
uridylate kinase (UMP) | ATP + UMP -> ADP + UDP | cytoplasm | 2.7.4.22 | 379731.5.1540_15.peg | -
ITPcytidine 5-phosphotransferase | Cytidine + ITP(3-) -> CMP + H+ + IDP(3-) | cytoplasm | 2.7.4.14 | PST_RS11780 | -
Nucleoside-Diphosphate Kinase (ATP:IDP) | ATP + IDP(3-) <-> ADP + ITP(3-) | cytoplasm | 2.7.4.6 | PST_RS15220 | -